Cecum.out.p_ctg.gfa.seq.fa.len.linear.fa.bin.852 (ParkinsonLab/ChickenGIT_modeling): bacterial bioluminescence
Organism: an organism or community that the file does not name
6 reactions and 1 gene.

- H2O + Dodecanoyl-ACP -> H+ + ACP + ddca in the cytosol. Dodecanoyl-[acyl-carrier-protein] hydrolase (EC 3.1.2.21), encoded by sequence_7_137597_135354.
- H2O + Decanoyl-ACP -> H+ + ACP + Decanoate in the cytosol. fatty-acyl-ACP hydrolase (EC 3.1.2.14), no gene assigned.
- H2O + Myristoyl-ACP -> H+ + ACP + Myristic acid in the cytosol. fatty-acyl-ACP hydrolase (EC 3.1.2.14), no gene assigned.
- H2O + Octanoyl-ACP -> H+ + ACP + octanoate in the cytosol. fatty-acyl-ACP hydrolase (EC 3.1.2.14), no gene assigned.
- H2O + Octadecanoyl-ACP -> H+ + ACP + ocdca in the cytosol. fatty-acyl-ACP hydrolase (EC 3.1.2.14), no gene assigned.
- H2O + Stearoyl-[acyl-carrier protein] -> H+ + ACP + ocdca in the cytosol. RXN-9548 (EC 3.1.2.14), no gene assigned.